# Cardiolipin Biosynthesis CL(i-12:0/a-25:0/a-21:0/i-15:0)[rac] (SMP0426121)

Organism: Mus musculus
Category: Metabolite Pathway / Metabolic

## Description
Cardiolipin (CL) is an important component of the inner mitochondrial membrane where it constitutes about 20% of the total lipid composition. It is essential for the optimal function of numerous enzymes that are involved in mitochondrial energy metabolism (Wikipedia). Cardiolipin biosynthesis occurs mainly in the mitochondria, but there also exists an alternative synthesis route for CDP-diacylglycerol that takes place in the endoplasmic reticulum. This second route may supplement this pathway. All membrane-localized enzymes are coloured dark green in the image. First, dihydroxyacetone phosphate (or glycerone phosphate) from glycolysis is used by the cytosolic enzyme glycerol-3-phosphate dehydrogenase [NAD(+)] to synthesize sn-glycerol 3-phosphate. Second, the mitochondrial outer membrane enzyme glycerol-3-phosphate acyltransferase esterifies an acyl-group to the sn-1 position of sn-glycerol 3-phosphate to form 1-acyl-sn-glycerol 3-phosphate (lysophosphatidic acid or LPA). Third, the enzyme 1-acyl-sn-glycerol-3-phosphate acyltransferase converts LPA into phosphatidic acid (PA or 1,2-diacyl-sn-glycerol 3-phosphate) by esterifying an acyl-group to the sn-2 position of the glycerol backbone. PA is then transferred to the inner mitochondrial membrane to continue cardiolipin synthesis. Fourth, magnesium-dependent phosphatidate cytidylyltransferase catalyzes the conversion of PA into CDP-diacylglycerol. Fifth, CDP-diacylglycerol--glycerol-3-phosphate 3-phosphatidyltransferase synthesizes phosphatidylglycerophosphate (PGP). Sixth, phosphatidylglycerophosphatase and protein-tyrosine phosphatase dephosphorylates PGP to form phosphatidylglycerol (PG). Last, cardiolipin synthase catalyzes the synthesis of cardiolipin by transferring a phosphatidyl group from a second CDP-diacylglycerol to PG. It requires a divalent metal cation cofactor.

## Reactions among these elements
1. Dihydroxyacetone phosphate + NADH => Glycerol 3-phosphate + NAD; catalyst: Glycerol-3-phosphate dehydrogenase [NAD(+)], cytoplasmic (Gpd1)
2. Isododecanoyl-CoA + Glycerol 3-phosphate => Coenzyme A + LysoPA(i-12:0/0:0); catalyst: Glycerol-3-phosphate acyltransferase
3. LysoPA(i-12:0/0:0) + Anteisopentacosanoyl-CoA => PA(i-12:0/a-25:0) + Coenzyme A; catalyst: 1-Acyl-sn-glycerol-3-phosphate acyltransferase epsilon
4. Cytidine triphosphate + PA(i-12:0/a-25:0) => Pyrophosphate + CDP-DG(i-12:0/a-25:0); catalyst: Phosphatidate cytidylyltransferase 2
5. CDP-DG(i-12:0/a-25:0) + Glycerol 3-phosphate => PGP(i-12:0/a-25:0) + Cytidine monophosphate; catalyst: CDP-diacylglycerol--glycerol-3-phosphate 3-phosphatidyltransferase, mitochondrial

## Proteins
Glycerol-3-phosphate dehydrogenase [NAD(+)], cytoplasmic (Gpd1, P13707); Glycerol-3-phosphate dehydrogenase [NAD(+)], cytoplasmic (Gpd1, Q5DTS5); 1-Acyl-sn-glycerol-3-phosphate acyltransferase epsilon (Agpat5, Q9D1E8); 1-acyl-sn-glycerol-3-phosphate acyltransferase epsilon (Agpat5, Q8CGN6); Phosphatidate cytidylyltransferase 2 (Cds2, Q99L43); Phosphatidate cytidylyltransferase 2 (Cds2, Q6NSU1); CDP-diacylglycerol--glycerol-3-phosphate 3-phosphatidyltransferase, mitochondrial (Pgs1, Q8BHF7); CDP-diacylglycerol--glycerol-3-phosphate 3-phosphatidyltransferase, mitochondrial (Pgs1, Q8R4R7); Phosphatidylglycerophosphatase and protein-tyrosine phosphatase 1 (Ptpmt1, Q66GT5); Phosphatidylglycerophosphatase and protein-tyrosine phosphatase 1 (Ptpmt1, Q9D622); Glycerol-3-phosphate acyltransferase; Cardiolipin synthase

## Genes in the diagram
Gpam, Crls1

## Metabolites
Anteisopentacosanoyl-CoA; CDP-DG(a-21:0/i-15:0); CDP-DG(i-12:0/a-25:0); Coenzyme A; Cytidine monophosphate; Cytidine triphosphate; Dihydroxyacetone phosphate; Glycerol 3-phosphate; Hydrogen Ion; Isododecanoyl-CoA; LysoPA(i-12:0/0:0); NAD; NADH; PA(i-12:0/a-25:0); PG(16:0/16:0); PGP(i-12:0/a-25:0); Phosphate; Pyrophosphate; Water

## References
PMID 3027100, PMID 3755721, PMID 3015943, PMID 1721057, PMID 16682971, PMID 16141072